Glycine, serine and threonine metabolism in an organism or community that the file does not name
Subsystem of Methylibium_0 (cgj-tang/MAMBO_MCMC_run), a genome-scale metabolic model of an organism or community that the file does not name. It holds 22 reactions and 31 genes.
The model file names no subsystems; reactions are grouped by the subsystem or pathway that their identifiers have in BiGG, VMH, KEGG or MetaCyc, so a group may be only a fragment of its pathway.

reaction | equation | compartment | EC | gene rule | PMID
rxn01302_c0: L-Homoserine:NADP+ oxidoreductase | NADP + L-Homoserine <=> NADPH + H+ + L-Aspartate4-semialdehyde | cytosol_0 | 1.1.1.3 | (kb|g.1421.peg.427) or (kb|g.1421.peg.2051) | -
rxn01301_c0: L-Homoserine:NAD+ oxidoreductase | NAD + L-Homoserine <=> NADH + H+ + L-Aspartate4-semialdehyde | cytosol_0 | 1.1.1.3 | (kb|g.1421.peg.427) or (kb|g.1421.peg.2051) | -
rxn01011_c0: D-Glycerate:NADP+ 2-oxidoreductase | NAD + Glycerate <=> NADH + H+ + Hydroxypyruvate | cytosol_0 | 1.1.1.26, 1.1.1.29, 1.1.1.81 | kb|g.1421.peg.925 | -
rxn01013_c0: D-Glycerate:NADP+ 2-oxidoreductase | NADP + Glycerate <=> NADPH + H+ + Hydroxypyruvate | cytosol_0 | 1.1.1.79, 1.1.1.81 | kb|g.1421.peg.925 | -
rxn02914_c0: 3-Phosphoserine:2-oxoglutarate aminotransferase | 2-Oxoglutarate + phosphoserine <=> L-Glutamate + 3-Phosphonooxypyruvate | cytosol_0 | 2.6.1.52 | kb|g.1421.peg.1580 | -
rxn01101_c0: 3-Phospho-D-glycerate:NAD+ 2-oxidoreductase | NAD + 3-Phosphoglycerate <=> NADH + H+ + 3-Phosphonooxypyruvate | cytosol_0 | 1.1.1.95 | (kb|g.1421.peg.735) or (kb|g.1421.peg.4030) or (kb|g.1421.peg.573) or (kb|g.1421.peg.1121) | -
rxn01300_c0: ATP:L-homoserine O-phosphotransferase | ATP + L-Homoserine <=> ADP + O-Phospho-L-homoserine | cytosol_0 | 2.7.1.39 | kb|g.1421.peg.821 | -
rxn01069_c0: O-Phospho-L-homoserine phospho-lyase (adding water) | H2O + O-Phospho-L-homoserine => Phosphate + H+ + L-Threonine | cytosol_0 | 4.2.3.1, 4.2.99.2 | kb|g.1421.peg.845 | -
rxn00541_c0: L-Threonine acetaldehyde-lyase | L-Threonine <=> Glycine + Acetaldehyde | cytosol_0 | 4.1.2.5 | kb|g.1421.peg.707 | -
rxn06377_c0: glycine:lipoylprotein oxidoreductase (decarboxylating and | Glycine + H+ + Lipoylprotein => CO2 + S-Aminomethyldihydrolipoylprotein | cytosol_0 | 1.4.4.2 | kb|g.1421.peg.278 | -
rxn06600_c0: S-aminomethyldihydrolipoylprotein:(6S)-tetrahydrofolate | Tetrahydrofolate + S-Aminomethyldihydrolipoylprotein => NH3 + 5-10-Methylenetetrahydrofolate + Dihydrolipolprotein | cytosol_0 | 2.1.2.10 | (kb|g.1421.peg.102) and (kb|g.1421.peg.728) | -
rxn00692_c0: 5,10-Methylenetetrahydrofolate:glycine hydroxymethyltransferase | H2O + Glycine + 5-10-Methylenetetrahydrofolate <=> L-Serine + Tetrahydrofolate | cytosol_0 | 2.1.2.1 | (kb|g.1421.peg.1856) or (kb|g.1421.peg.2960) | -
rxn01964_c0: L-Serine hydro-lyase (adding indoleglycerol-phosphate) | L-Serine + Indoleglycerol phosphate => H2O + L-Tryptophan + Glyceraldehyde3-phosphate | cytosol_0 | 4.2.1.20 | (kb|g.1421.peg.1808) and (kb|g.1421.peg.1215) | -
rxn00165_c0: L-serine ammonia-lyase | L-Serine => NH3 + Pyruvate | cytosol_0 | 4.2.1.13, 4.3.1.17, 4.3.1.19 | kb|g.1421.peg.855 | -
rxn06493_c0: dihydrolipoylprotein:NAD+ oxidoreductase | NAD + Dihydrolipolprotein <=> NADH + H+ + Lipoylprotein | cytosol_0 | 1.8.1.4 | (kb|g.1421.peg.1677) or ((kb|g.1421.peg.102) and unknown genes or ((kb|g.1421.peg.102) and (kb|g.1421.peg.278)) | -
rxn00269_c0: Aminoacetic acid:oxygen oxidoreductase (deaminating) | H2O + O2 + Glycine => NH3 + H2O2 + Glyoxalate | cytosol_0 | 1.4.3.19, 1.4.3.2, 1.4.3.3 | kb|g.1421.peg.924 | -
rxn00737_c0: L-threonine ammonia-lyase | L-Threonine => NH3 + 2-Oxobutyrate | cytosol_0 | 4.3.1.19 | (kb|g.1421.peg.2202) or (kb|g.1421.peg.2555) | -
rxn00337_c0: ATP:L-aspartate 4-phosphotransferase | ATP + L-Aspartate + H+ <=> ADP + 4-Phospho-L-aspartate | cytosol_0 | 2.7.2.4 | kb|g.1421.peg.1663 | -
rxn01643_c0: L-Aspartate-4-semialdehyde:NADP+ oxidoreductase (phosphorylating) | NADPH + 4-Phospho-L-aspartate => NADP + Phosphate + L-Aspartate4-semialdehyde | cytosol_0 | 1.2.1.11 | kb|g.1421.peg.1274 | -
rxn01102_c0: ATP:(R)-glycerate 3-phosphotransferase | ATP + Glycerate <=> ADP + 3-Phosphoglycerate | cytosol_0 | 2.7.1.31 | (kb|g.1421.peg.4083) or (kb|g.1421.peg.2979) | -
rxn00420_c0: L-O-Phosphoserine phosphohydrolase | H2O + phosphoserine => Phosphate + L-Serine + H+ | cytosol_0 | 3.1.3.3 | (kb|g.1421.peg.1456) or (kb|g.1421.peg.2511) or (kb|g.1421.peg.403) | -
rxn10770_c0: choline dehydrogenase | NAD + Choline <=> NADH + H+ + Betaine aldehyde | cytosol_0 | 1.1.1.1 | kb|g.1421.peg.2872 | -

Genes: kb|g.1421.peg.707, kb|g.1421.peg.427, kb|g.1421.peg.2051, kb|g.1421.peg.925, kb|g.1421.peg.735, kb|g.1421.peg.4030, kb|g.1421.peg.573, kb|g.1421.peg.1121, kb|g.1421.peg.2202, kb|g.1421.peg.2555, kb|g.1421.peg.278, kb|g.1421.peg.845, kb|g.1421.peg.1808, kb|g.1421.peg.1215, kb|g.1421.peg.924, kb|g.1421.peg.1580, kb|g.1421.peg.821, kb|g.1421.peg.1856, kb|g.1421.peg.2960, kb|g.1421.peg.855, kb|g.1421.peg.1663, kb|g.1421.peg.102, kb|g.1421.peg.728, kb|g.1421.peg.4083, kb|g.1421.peg.2979, kb|g.1421.peg.1274, kb|g.1421.peg.1677, kb|g.1421.peg.1456, kb|g.1421.peg.2511, kb|g.1421.peg.403, kb|g.1421.peg.2872